One subsystem of L_pla_gurobi (Anna-cell/mimeco), a genome-scale metabolic model of an organism or community that the file does not name: 2 reactions and 2 genes.
The model file names no subsystems; reactions are grouped by the subsystem or pathway that their identifiers have in BiGG, VMH, KEGG or MetaCyc, so a group may be only a fragment of its pathway.

1. Cation Diffusion Facilitator (Cdf) Tcdb:2.A.4.2.3
   Zinc [extracellular space] => Zinc [cytosol]
   Genes: WP_003640297.1 or WP_003646585.1

Boundary reactions, cytosol, both ways: Nitrite.

Genes: WP_003640297.1, WP_003646585.1

Subsystem: Channel-type facilitator